A KEGG organism pathway
Organism: Oceanicola sp. D3 (Prokaryotes > Bacteria > Alphaproteobacteria > Oceanicola)
The steps and any description are KEGG's general ones. This genome's genes are matched to them by orthology.
Only part of this genome's gene assignments is listed here. (part 1 of 8)

Reaction sequence 1:
1) Acetyl-[acyl-carrier protein] + Malonyl-[acyl-carrier protein] <=> Acetoacetyl-[acp]. Acetyl-[acyl-carrier protein] + Malonyl-[acyl-carrier protein] <=> Acetoacetyl-[acp] + CO2 + Acyl-carrier protein (R04355, EC 2.3.1.179, 2.3.1.41). Catalysed by 3-oxoacyl-[acyl-carrier-protein] synthase I: fabB (FHY55_04325); 3-oxoacyl-[acyl-carrier-protein] synthase II: fabF (FHY55_11145).
2) Acetoacetyl-[acp] <=> (3R)-3-Hydroxybutanoyl-[acyl-carrier protein]. (3R)-3-Hydroxybutanoyl-[acyl-carrier protein] + NADP+ <=> Acetoacetyl-[acp] + NADPH + H+ (R04533, EC 1.1.1.100). Catalysed by 3-oxoacyl-[acyl-carrier protein] reductase: FHY55_06065, FHY55_09330, fabG (FHY55_11135), FHY55_15910.
3) (3R)-3-Hydroxybutanoyl-[acyl-carrier protein] <=> But-2-enoyl-[acyl-carrier protein]. (3R)-3-Hydroxybutanoyl-[acyl-carrier protein] <=> But-2-enoyl-[acyl-carrier protein] + H2O (R04428, EC 4.2.1.59). Catalysed by 3-hydroxyacyl-[acyl-carrier protein] dehydratase / trans-2-decenoyl-[acyl-carrier protein] isomerase: fabA (FHY55_04330); 3-hydroxyacyl-[acyl-carrier-protein] dehydratase: fabZ (FHY55_10650).
4) But-2-enoyl-[acyl-carrier protein] <=> Butyryl-[acp]. Butyryl-[acp] + NAD+ <=> But-2-enoyl-[acyl-carrier protein] + NADH + H+ (R04429, EC 1.3.1.9). Catalysed by enoyl-[acyl-carrier protein] reductase I: FHY55_04320, fabI (FHY55_08785). Alternatively: Butyryl-[acp] + NADP+ <=> But-2-enoyl-[acyl-carrier protein] + NADPH + H+ (R04430, EC 1.3.1.10). Catalysed by enoyl-[acyl-carrier protein] reductase I: FHY55_04320, fabI.
5) Butyryl-[acp] + Malonyl-[acyl-carrier protein] <=> 3-Oxohexanoyl-[acp]. Butyryl-[acp] + Malonyl-[acyl-carrier protein] <=> 3-Oxohexanoyl-[acp] + CO2 + Acyl-carrier protein (R04952, EC 2.3.1.179, 2.3.1.41). Catalysed by 3-oxoacyl-[acyl-carrier-protein] synthase I: fabB; 3-oxoacyl-[acyl-carrier-protein] synthase II: fabF.
6) 3-Oxohexanoyl-[acp] <=> (3R)-3-Hydroxyhexanoyl-[acyl-carrier protein]. (3R)-3-Hydroxyhexanoyl-[acyl-carrier protein] + NADP+ <=> 3-Oxohexanoyl-[acp] + NADPH + H+ (R04953, EC 1.1.1.100). Catalysed by 3-oxoacyl-[acyl-carrier protein] reductase: FHY55_06065, FHY55_09330, fabG, FHY55_15910.
7) (3R)-3-Hydroxyhexanoyl-[acyl-carrier protein] <=> trans-Hex-2-enoyl-[acp]. (3R)-3-Hydroxyhexanoyl-[acyl-carrier protein] <=> trans-Hex-2-enoyl-[acp] + H2O (R04954, EC 4.2.1.59). Catalysed by 3-hydroxyacyl-[acyl-carrier protein] dehydratase / trans-2-decenoyl-[acyl-carrier protein] isomerase: fabA; 3-hydroxyacyl-[acyl-carrier-protein] dehydratase: fabZ.
8) trans-Hex-2-enoyl-[acp] <=> Hexanoyl-[acp]. Hexanoyl-[acp] + NAD+ <=> trans-Hex-2-enoyl-[acp] + NADH + H+ (R04955, EC 1.3.1.9). Catalysed by enoyl-[acyl-carrier protein] reductase I: FHY55_04320, fabI. Alternatively: Hexanoyl-[acp] + NADP+ <=> trans-Hex-2-enoyl-[acp] + NADPH + H+ (R04956, EC 1.3.1.10). Catalysed by enoyl-[acyl-carrier protein] reductase I: FHY55_04320, fabI.
9) Hexanoyl-[acp] + Malonyl-[acyl-carrier protein] <=> 3-Oxooctanoyl-[acp]. Hexanoyl-[acp] + Malonyl-[acyl-carrier protein] <=> 3-Oxooctanoyl-[acp] + CO2 + Acyl-carrier protein (R04957, EC 2.3.1.179, 2.3.1.41). Catalysed by 3-oxoacyl-[acyl-carrier-protein] synthase I: fabB; 3-oxoacyl-[acyl-carrier-protein] synthase II: fabF.
10) 3-Oxooctanoyl-[acp] <=> (3R)-3-Hydroxyoctanoyl-[acyl-carrier protein]. (3R)-3-Hydroxyoctanoyl-[acyl-carrier protein] + NADP+ <=> 3-Oxooctanoyl-[acp] + NADPH + H+ (R04536, EC 1.1.1.100). Catalysed by 3-oxoacyl-[acyl-carrier protein] reductase: FHY55_06065, FHY55_09330, fabG, FHY55_15910.
11) (3R)-3-Hydroxyoctanoyl-[acyl-carrier protein] <=> trans-Oct-2-enoyl-[acp]. (3R)-3-Hydroxyoctanoyl-[acyl-carrier protein] <=> trans-Oct-2-enoyl-[acp] + H2O (R04537, EC 4.2.1.59). Catalysed by 3-hydroxyacyl-[acyl-carrier protein] dehydratase / trans-2-decenoyl-[acyl-carrier protein] isomerase: fabA; 3-hydroxyacyl-[acyl-carrier-protein] dehydratase: fabZ.
12) trans-Oct-2-enoyl-[acp] <=> Octanoyl-[acp]. Octanoyl-[acp] + NAD+ <=> trans-Oct-2-enoyl-[acp] + NADH + H+ (R04958, EC 1.3.1.9). Catalysed by enoyl-[acyl-carrier protein] reductase I: FHY55_04320, fabI. Alternatively: Octanoyl-[acp] + NADP+ <=> trans-Oct-2-enoyl-[acp] + NADPH + H+ (R04959, EC 1.3.1.10). Catalysed by enoyl-[acyl-carrier protein] reductase I: FHY55_04320, fabI.
13) Octanoyl-[acp] + Malonyl-[acyl-carrier protein] <=> 3-Oxodecanoyl-[acp]. Octanoyl-[acp] + Malonyl-[acyl-carrier protein] <=> 3-Oxodecanoyl-[acp] + CO2 + Acyl-carrier protein (R04960, EC 2.3.1.179, 2.3.1.41). Catalysed by 3-oxoacyl-[acyl-carrier-protein] synthase I: fabB; 3-oxoacyl-[acyl-carrier-protein] synthase II: fabF.
14) 3-Oxodecanoyl-[acp] <=> (3R)-3-Hydroxydecanoyl-[acyl-carrier protein]. (3R)-3-Hydroxydecanoyl-[acyl-carrier protein] + NADP+ <=> 3-Oxodecanoyl-[acp] + NADPH (R04534, EC 1.1.1.100). Catalysed by 3-oxoacyl-[acyl-carrier protein] reductase: FHY55_06065, FHY55_09330, fabG, FHY55_15910.
15) (3R)-3-Hydroxydecanoyl-[acyl-carrier protein] <=> trans-Dec-2-enoyl-[acp]. (3R)-3-Hydroxydecanoyl-[acyl-carrier protein] <=> trans-Dec-2-enoyl-[acp] + H2O (R04535, EC 4.2.1.59). Catalysed by 3-hydroxyacyl-[acyl-carrier protein] dehydratase / trans-2-decenoyl-[acyl-carrier protein] isomerase: fabA; 3-hydroxyacyl-[acyl-carrier-protein] dehydratase: fabZ.
16) trans-Dec-2-enoyl-[acp] <=> Decanoyl-[acp]. Decanoyl-[acp] + NAD+ <=> trans-Dec-2-enoyl-[acp] + NADH + H+ (R04961, EC 1.3.1.9). Catalysed by enoyl-[acyl-carrier protein] reductase I: FHY55_04320, fabI. Alternatively: Decanoyl-[acp] + NADP+ <=> trans-Dec-2-enoyl-[acp] + NADPH + H+ (R04962, EC 1.3.1.10). Catalysed by enoyl-[acyl-carrier protein] reductase I: FHY55_04320, fabI.
17) Decanoyl-[acp] + Malonyl-[acyl-carrier protein] <=> 3-Oxododecanoyl-[acp]. Decanoyl-[acp] + Malonyl-[acyl-carrier protein] <=> 3-Oxododecanoyl-[acp] + CO2 + Acyl-carrier protein (R04963, EC 2.3.1.179, 2.3.1.41). Catalysed by 3-oxoacyl-[acyl-carrier-protein] synthase I: fabB; 3-oxoacyl-[acyl-carrier-protein] synthase II: fabF.
18) 3-Oxododecanoyl-[acp] <=> (3R)-3-Hydroxydodecanoyl-[acyl-carrier protein]. (3R)-3-Hydroxydodecanoyl-[acyl-carrier protein] + NADP+ <=> 3-Oxododecanoyl-[acp] + NADPH + H+ (R04964, EC 1.1.1.100). Catalysed by 3-oxoacyl-[acyl-carrier protein] reductase: FHY55_06065, FHY55_09330, fabG, FHY55_15910.
19) (3R)-3-Hydroxydodecanoyl-[acyl-carrier protein] <=> trans-Dodec-2-enoyl-[acp]. (3R)-3-Hydroxydodecanoyl-[acyl-carrier protein] <=> trans-Dodec-2-enoyl-[acp] + H2O (R04965, EC 4.2.1.59). Catalysed by 3-hydroxyacyl-[acyl-carrier protein] dehydratase / trans-2-decenoyl-[acyl-carrier protein] isomerase: fabA; 3-hydroxyacyl-[acyl-carrier-protein] dehydratase: fabZ.
20) trans-Dodec-2-enoyl-[acp] <=> Dodecanoyl-[acyl-carrier protein]. Dodecanoyl-[acyl-carrier protein] + NAD+ <=> trans-Dodec-2-enoyl-[acp] + NADH + H+ (R04724, EC 1.3.1.9). Catalysed by enoyl-[acyl-carrier protein] reductase I: FHY55_04320, fabI. Alternatively: Dodecanoyl-[acyl-carrier protein] + NADP+ <=> trans-Dodec-2-enoyl-[acp] + NADPH + H+ (R04725, EC 1.3.1.10). Catalysed by enoyl-[acyl-carrier protein] reductase I: FHY55_04320, fabI.
21) Dodecanoyl-[acyl-carrier protein] + Malonyl-[acyl-carrier protein] <=> 3-Oxotetradecanoyl-[acp]. Dodecanoyl-[acyl-carrier protein] + Malonyl-[acyl-carrier protein] <=> 3-Oxotetradecanoyl-[acp] + CO2 + Acyl-carrier protein (R04726, EC 2.3.1.179, 2.3.1.41). Catalysed by 3-oxoacyl-[acyl-carrier-protein] synthase I: fabB; 3-oxoacyl-[acyl-carrier-protein] synthase II: fabF.
22) 3-Oxotetradecanoyl-[acp] <=> (3R)-3-Hydroxytetradecanoyl-[acyl-carrier protein]. (3R)-3-Hydroxytetradecanoyl-[acyl-carrier protein] + NADP+ <=> 3-Oxotetradecanoyl-[acp] + NADPH + H+ (R04566, EC 1.1.1.100). Catalysed by 3-oxoacyl-[acyl-carrier protein] reductase: FHY55_06065, FHY55_09330, fabG, FHY55_15910.
23) (3R)-3-Hydroxytetradecanoyl-[acyl-carrier protein] <=> trans-Tetradec-2-enoyl-[acp]. (3R)-3-Hydroxytetradecanoyl-[acyl-carrier protein] <=> trans-Tetradec-2-enoyl-[acp] + H2O (R04568, EC 4.2.1.59). Catalysed by 3-hydroxyacyl-[acyl-carrier protein] dehydratase / trans-2-decenoyl-[acyl-carrier protein] isomerase: fabA; 3-hydroxyacyl-[acyl-carrier-protein] dehydratase: fabZ.
24) trans-Tetradec-2-enoyl-[acp] <=> Tetradecanoyl-[acp]. Tetradecanoyl-[acp] + NAD+ <=> trans-Tetradec-2-enoyl-[acp] + NADH + H+ (R04966, EC 1.3.1.9). Catalysed by enoyl-[acyl-carrier protein] reductase I: FHY55_04320, fabI. Alternatively: Tetradecanoyl-[acp] + NADP+ <=> trans-Tetradec-2-enoyl-[acp] + NADPH + H+ (R04967, EC 1.3.1.10). Catalysed by enoyl-[acyl-carrier protein] reductase I: FHY55_04320, fabI.
25) Tetradecanoyl-[acp] + Malonyl-[acyl-carrier protein] <=> 3-Oxohexadecanoyl-[acp]. Tetradecanoyl-[acp] + Malonyl-[acyl-carrier protein] <=> 3-Oxohexadecanoyl-[acp] + CO2 + Acyl-carrier protein (R04968, EC 2.3.1.179, 2.3.1.41). Catalysed by 3-oxoacyl-[acyl-carrier-protein] synthase I: fabB; 3-oxoacyl-[acyl-carrier-protein] synthase II: fabF.
26) 3-Oxohexadecanoyl-[acp] <=> (3R)-3-Hydroxypalmitoyl-[acyl-carrier protein]. (3R)-3-Hydroxypalmitoyl-[acyl-carrier protein] + NADP+ <=> 3-Oxohexadecanoyl-[acp] + NADPH + H+ (R04543, EC 1.1.1.100). Catalysed by 3-oxoacyl-[acyl-carrier protein] reductase: FHY55_06065, FHY55_09330, fabG, FHY55_15910.
27) (3R)-3-Hydroxypalmitoyl-[acyl-carrier protein] <=> trans-Hexadec-2-enoyl-[acp]. (3R)-3-Hydroxypalmitoyl-[acyl-carrier protein] <=> trans-Hexadec-2-enoyl-[acp] + H2O (R04544, EC 4.2.1.59). Catalysed by 3-hydroxyacyl-[acyl-carrier protein] dehydratase / trans-2-decenoyl-[acyl-carrier protein] isomerase: fabA; 3-hydroxyacyl-[acyl-carrier-protein] dehydratase: fabZ.
28) trans-Hexadec-2-enoyl-[acp] <=> Hexadecanoyl-[acp]. Hexadecanoyl-[acp] + NAD+ <=> trans-Hexadec-2-enoyl-[acp] + NADH + H+ (R04969, EC 1.3.1.9). Catalysed by enoyl-[acyl-carrier protein] reductase I: FHY55_04320, fabI. Alternatively: Hexadecanoyl-[acp] + NADP+ <=> trans-Hexadec-2-enoyl-[acp] + NADPH + H+ (R04970, EC 1.3.1.10). Catalysed by enoyl-[acyl-carrier protein] reductase I: FHY55_04320, fabI.

Reaction sequence 2 (genes listed for only part of it):
1) Palmitoyl-CoA <=> trans-Hexadec-2-enoyl-CoA. Palmitoyl-CoA + FAD <=> trans-Hexadec-2-enoyl-CoA + FADH2 (R01279, EC 1.3.8.7). Catalysed by acyl-CoA dehydrogenase: FHY55_13880.
2) trans-Hexadec-2-enoyl-CoA <=> (S)-3-Hydroxyhexadecanoyl-CoA. (S)-3-Hydroxyhexadecanoyl-CoA <=> trans-Hexadec-2-enoyl-CoA + H2O (R04738, EC 4.2.1.17). Catalysed by 3-hydroxyacyl-CoA dehydrogenase / enoyl-CoA hydratase / 3-hydroxybutyryl-CoA epimerase: FHY55_03695.
3) (S)-3-Hydroxyhexadecanoyl-CoA <=> 3-Oxopalmitoyl-CoA. (S)-3-Hydroxyhexadecanoyl-CoA + NAD+ <=> 3-Oxopalmitoyl-CoA + NADH + H+ (R04737, EC 1.1.1.35). Catalysed by 3-hydroxyacyl-CoA dehydrogenase / enoyl-CoA hydratase / 3-hydroxybutyryl-CoA epimerase: FHY55_03695; 3-hydroxyacyl-CoA dehydrogenase: FHY55_13840, FHY55_14560.
4) 3-Oxopalmitoyl-CoA <=> Tetradecanoyl-CoA + Acetyl-CoA. Reaction R03991.
5) Tetradecanoyl-CoA <=> trans-Tetradec-2-enoyl-CoA. Tetradecanoyl-CoA + FAD <=> trans-Tetradec-2-enoyl-CoA + FADH2 (R03990, EC 1.3.8.7). Catalysed by acyl-CoA dehydrogenase: FHY55_13880.
6) trans-Tetradec-2-enoyl-CoA <=> (S)-3-Hydroxytetradecanoyl-CoA. (S)-3-Hydroxytetradecanoyl-CoA <=> trans-Tetradec-2-enoyl-CoA + H2O (R04740, EC 4.2.1.17). Catalysed by 3-hydroxyacyl-CoA dehydrogenase / enoyl-CoA hydratase / 3-hydroxybutyryl-CoA epimerase: FHY55_03695.
7) (S)-3-Hydroxytetradecanoyl-CoA <=> 3-Oxotetradecanoyl-CoA. (S)-3-Hydroxytetradecanoyl-CoA + NAD+ <=> 3-Oxotetradecanoyl-CoA + NADH (R04739, EC 1.1.1.35). Catalysed by 3-hydroxyacyl-CoA dehydrogenase / enoyl-CoA hydratase / 3-hydroxybutyryl-CoA epimerase: FHY55_03695; 3-hydroxyacyl-CoA dehydrogenase: FHY55_13840, FHY55_14560.
8) 3-Oxotetradecanoyl-CoA <=> Lauroyl-CoA + Acetyl-CoA. Reaction R03858.
9) Lauroyl-CoA <=> 2-trans-Dodecenoyl-CoA. Lauroyl-CoA + FAD <=> 2-trans-Dodecenoyl-CoA + FADH2 (R03857, EC 1.3.8.7). Catalysed by acyl-CoA dehydrogenase: FHY55_13880.
10) 2-trans-Dodecenoyl-CoA <=> (S)-3-Hydroxydodecanoyl-CoA. (S)-3-Hydroxydodecanoyl-CoA <=> 2-trans-Dodecenoyl-CoA + H2O (R04170, EC 4.2.1.17). Catalysed by 3-hydroxyacyl-CoA dehydrogenase / enoyl-CoA hydratase / 3-hydroxybutyryl-CoA epimerase: FHY55_03695.
11) (S)-3-Hydroxydodecanoyl-CoA <=> 3-Oxododecanoyl-CoA. (S)-3-Hydroxydodecanoyl-CoA + NAD+ <=> 3-Oxododecanoyl-CoA + NADH + H+ (R04741, EC 1.1.1.35). Catalysed by 3-hydroxyacyl-CoA dehydrogenase / enoyl-CoA hydratase / 3-hydroxybutyryl-CoA epimerase: FHY55_03695; 3-hydroxyacyl-CoA dehydrogenase: FHY55_13840, FHY55_14560.
12) 3-Oxododecanoyl-CoA <=> Decanoyl-CoA + Acetyl-CoA. Reaction R04742.
13) Decanoyl-CoA <=> trans-Dec-2-enoyl-CoA. Decanoyl-CoA + FAD <=> trans-Dec-2-enoyl-CoA + FADH2 (R04754, EC 1.3.8.7). Catalysed by acyl-CoA dehydrogenase: FHY55_13880.
14) trans-Dec-2-enoyl-CoA <=> (S)-Hydroxydecanoyl-CoA. (S)-Hydroxydecanoyl-CoA <=> trans-Dec-2-enoyl-CoA + H2O (R04744, EC 4.2.1.17). Catalysed by 3-hydroxyacyl-CoA dehydrogenase / enoyl-CoA hydratase / 3-hydroxybutyryl-CoA epimerase: FHY55_03695.
15) (S)-Hydroxydecanoyl-CoA <=> 3-Oxodecanoyl-CoA. (S)-Hydroxydecanoyl-CoA + NAD+ <=> 3-Oxodecanoyl-CoA + NADH + H+ (R04743, EC 1.1.1.35). Catalysed by 3-hydroxyacyl-CoA dehydrogenase: FHY55_13840, FHY55_14560.
16) 3-Oxodecanoyl-CoA <=> Octanoyl-CoA + Acetyl-CoA. Reaction R03778.
17) Octanoyl-CoA <=> trans-Oct-2-enoyl-CoA. Octanoyl-CoA + FAD <=> trans-Oct-2-enoyl-CoA + FADH2 (R03777, EC 1.3.8.7). Catalysed by acyl-CoA dehydrogenase: FHY55_13880.
18) trans-Oct-2-enoyl-CoA <=> (S)-3-Hydroxyoctanoyl-CoA. (S)-3-Hydroxyoctanoyl-CoA <=> trans-Oct-2-enoyl-CoA + H2O (R04746, EC 4.2.1.17). Catalysed by 3-hydroxyacyl-CoA dehydrogenase / enoyl-CoA hydratase / 3-hydroxybutyryl-CoA epimerase: FHY55_03695.
19) (S)-3-Hydroxyoctanoyl-CoA <=> 3-Oxooctanoyl-CoA. (S)-3-Hydroxyoctanoyl-CoA + NAD+ <=> 3-Oxooctanoyl-CoA + NADH + H+ (R04745, EC 1.1.1.35). Catalysed by 3-hydroxyacyl-CoA dehydrogenase / enoyl-CoA hydratase / 3-hydroxybutyryl-CoA epimerase: FHY55_03695; 3-hydroxyacyl-CoA dehydrogenase: FHY55_13840, FHY55_14560.
20) 3-Oxooctanoyl-CoA <=> Hexanoyl-CoA + Acetyl-CoA. Reaction R04747.
21) Hexanoyl-CoA <=> trans-Hex-2-enoyl-CoA. Hexanoyl-CoA + FAD <=> trans-Hex-2-enoyl-CoA + FADH2 (R04751, EC 1.3.8.7). Catalysed by acyl-CoA dehydrogenase: FHY55_13880.
22) trans-Hex-2-enoyl-CoA <=> (S)-Hydroxyhexanoyl-CoA. (S)-Hydroxyhexanoyl-CoA <=> trans-Hex-2-enoyl-CoA + H2O (R04749, EC 4.2.1.17). Catalysed by 3-hydroxyacyl-CoA dehydrogenase / enoyl-CoA hydratase / 3-hydroxybutyryl-CoA epimerase: FHY55_03695.
23) (S)-Hydroxyhexanoyl-CoA <=> 3-Oxohexanoyl-CoA. (S)-Hydroxyhexanoyl-CoA + NAD+ <=> 3-Oxohexanoyl-CoA + NADH + H+ (R04748, EC 1.1.1.35). Catalysed by 3-hydroxyacyl-CoA dehydrogenase / enoyl-CoA hydratase / 3-hydroxybutyryl-CoA epimerase: FHY55_03695; 3-hydroxyacyl-CoA dehydrogenase: FHY55_13840, FHY55_14560.
24) 3-Oxohexanoyl-CoA <=> Butanoyl-CoA + Acetyl-CoA. Acetyl-CoA + Butanoyl-CoA <=> CoA + 3-Oxohexanoyl-CoA (R01177, EC 2.3.1.9). Catalysed by acetyl-CoA C-acetyltransferase: FHY55_00045, FHY55_03715, FHY55_13885, FHY55_15375, FHY55_18100, FHY55_18570.
25) Butanoyl-CoA <=> Crotonoyl-CoA. Butanoyl-CoA + FAD <=> FADH2 + Crotonoyl-CoA (R01175, EC 1.3.8.7). Catalysed by acyl-CoA dehydrogenase: FHY55_13880.
26) Crotonoyl-CoA <=> (S)-3-Hydroxybutanoyl-CoA. (S)-3-Hydroxybutanoyl-CoA <=> Crotonoyl-CoA + H2O (R03026, EC 4.2.1.150, 4.2.1.17). Catalysed by short-chain-enoyl-CoA hydratase: FHY55_18740; 3-hydroxyacyl-CoA dehydrogenase / enoyl-CoA hydratase / 3-hydroxybutyryl-CoA epimerase: FHY55_03695.
27) (S)-3-Hydroxybutanoyl-CoA <=> Acetoacetyl-CoA. (S)-3-Hydroxybutanoyl-CoA + NAD+ <=> Acetoacetyl-CoA + NADH + H+ (R01975, EC 1.1.1.35). Catalysed by 3-hydroxyacyl-CoA dehydrogenase / enoyl-CoA hydratase / 3-hydroxybutyryl-CoA epimerase: FHY55_03695; 3-hydroxyacyl-CoA dehydrogenase: FHY55_13840, FHY55_14560.
28) Acetoacetyl-CoA <=> Acetyl-CoA. 2 Acetyl-CoA <=> CoA + Acetoacetyl-CoA (R00238, EC 2.3.1.9). Catalysed by acetyl-CoA C-acetyltransferase: FHY55_00045, FHY55_03715, FHY55_13885, FHY55_15375, FHY55_18100, FHY55_18570.

Reaction sequence 3:
1) Acetyl-CoA <=> Acetoacetyl-CoA. Reaction R00238 (FHY55_00045, FHY55_03715, FHY55_13885, FHY55_15375, FHY55_18100, FHY55_18570), as in step 28 of reaction sequence 2.
2) Acetoacetyl-CoA <=> (R)-3-Hydroxybutanoyl-CoA. (R)-3-Hydroxybutanoyl-CoA + NADP+ <=> Acetoacetyl-CoA + NADPH + H+ (R01977, EC 1.1.1.36). Catalysed by acetoacetyl-CoA reductase: phbB (FHY55_18105).
3) (R)-3-Hydroxybutanoyl-CoA <=> Crotonoyl-CoA. (R)-3-Hydroxybutanoyl-CoA <=> Crotonoyl-CoA + H2O (R03027, EC 4.2.1.55). Catalysed by 3-hydroxybutyryl-CoA dehydratase: FHY55_03885.
4) Crotonoyl-CoA <=> (2S)-Ethylmalonyl-CoA. (2S)-Ethylmalonyl-CoA + NADP+ <=> Crotonoyl-CoA + CO2 + NADPH + H+ (R09291, EC 1.3.1.85). Catalysed by crotonyl-CoA carboxylase/reductase: ccrA (FHY55_05955).
5) (2S)-Ethylmalonyl-CoA <=> (2R)-Ethylmalonyl-CoA (R09979, EC 5.1.99.1). Catalysed by methylmalonyl-CoA/ethylmalonyl-CoA epimerase: mce (FHY55_17170).
6) (2R)-Ethylmalonyl-CoA <=> (2S)-Methylsuccinyl-CoA (R09292, EC 5.4.99.63). Catalysed by ethylmalonyl-CoA mutase: FHY55_05945.
7) (2S)-Methylsuccinyl-CoA <=> 2-Methylfumaryl-CoA. (2S)-Methylsuccinyl-CoA + Electron-transferring flavoprotein <=> 2-Methylfumaryl-CoA + Reduced electron-transferring flavoprotein (R09293, EC 1.3.8.12). Catalysed by (2S)-methylsuccinyl-CoA dehydrogenase: FHY55_18290.
8) 2-Methylfumaryl-CoA <=> L-erythro-3-Methylmalyl-CoA. L-erythro-3-Methylmalyl-CoA <=> 2-Methylfumaryl-CoA + H2O (R05076, EC 4.2.1.148). Catalysed by 2-methylfumaryl-CoA hydratase: FHY55_05870.
9) L-erythro-3-Methylmalyl-CoA <=> Propanoyl-CoA + Glyoxylate. Propanoyl-CoA + Glyoxylate <=> L-erythro-3-Methylmalyl-CoA (R00934, EC 4.1.3.24). Catalysed by malyl-CoA/(S)-citramalyl-CoA lyase: FHY55_18010.
10) Glyoxylate <=> L-Malyl-CoA. L-Malyl-CoA <=> Acetyl-CoA + Glyoxylate (R00473, EC 4.1.3.24). Catalysed by malyl-CoA/(S)-citramalyl-CoA lyase: FHY55_18010.
11) L-Malyl-CoA <=> (S)-Malate. L-Malyl-CoA + H2O <=> (S)-Malate + CoA (R10612, EC 3.1.2.30). Catalysed by (3S)-malyl-CoA thioesterase: FHY55_05855.
12) From the product of step 9: Propanoyl-CoA <=> (S)-Methylmalonyl-CoA. ATP + Propanoyl-CoA + HCO3- <=> ADP + Orthophosphate + (S)-Methylmalonyl-CoA (R01859, EC 6.4.1.3). Catalysed by propionyl-CoA carboxylase alpha subunit: FHY55_06960; propionyl-CoA carboxylase beta subunit: FHY55_06935.
13) (S)-Methylmalonyl-CoA <=> (R)-Methylmalonyl-CoA. (R)-Methylmalonyl-CoA <=> (S)-Methylmalonyl-CoA (R02765, EC 5.1.99.1). Catalysed by methylmalonyl-CoA/ethylmalonyl-CoA epimerase: mce.
14) (R)-Methylmalonyl-CoA <=> Succinyl-CoA (R00833, EC 5.4.99.2). Catalysed by methylmalonyl-CoA mutase: scpA (FHY55_06975).

Reaction sequence 4 (genes listed for only part of it):
1) GTP <=> Formamidopyrimidine nucleoside triphosphate. GTP + H2O <=> Formamidopyrimidine nucleoside triphosphate (R00428, EC 3.5.4.16). Catalysed by GTP cyclohydrolase IB: FHY55_14750.
2) Formamidopyrimidine nucleoside triphosphate <=> 2,5-Diaminopyrimidine nucleoside triphosphate. Formamidopyrimidine nucleoside triphosphate + H2O <=> 2,5-Diaminopyrimidine nucleoside triphosphate + Formate (R05046, EC 3.5.4.16). Catalysed by GTP cyclohydrolase IB: FHY55_14750.
3) 2,5-Diaminopyrimidine nucleoside triphosphate <=> 2,5-Diamino-6-(5'-triphosphoryl-3',4'-trihydroxy-2'-oxopentyl)-amino-4-oxopyrimidine (R05048, EC 3.5.4.16). Catalysed by GTP cyclohydrolase IB: FHY55_14750.
4) 2,5-Diamino-6-(5'-triphosphoryl-3',4'-trihydroxy-2'-oxopentyl)-amino-4-oxopyrimidine <=> 7,8-Dihydroneopterin 3'-triphosphate. 7,8-Dihydroneopterin 3'-triphosphate + H2O <=> 2,5-Diamino-6-(5'-triphosphoryl-3',4'-trihydroxy-2'-oxopentyl)-amino-4-oxopyrimidine (R04639, EC 3.5.4.16). Catalysed by GTP cyclohydrolase IB: FHY55_14750.
5) 7,8-Dihydroneopterin 3'-triphosphate <=> Dihydroneopterin phosphate. Reaction R04638.
6) Dihydroneopterin phosphate <=> 7,8-Dihydroneopterin. Reaction R04621.
  Alternative to steps 5-6: 7,8-Dihydroneopterin 3'-triphosphate <=> 7,8-Dihydroneopterin. 7,8-Dihydroneopterin 3'-triphosphate + 3 H2O <=> 7,8-Dihydroneopterin + 3 Orthophosphate (R04620, EC 3.1.3.1). Catalysed by alkaline phosphatase D: FHY55_11065.
7) 7,8-Dihydroneopterin <=> 6-(Hydroxymethyl)-7,8-dihydropterin. 7,8-Dihydroneopterin <=> Glycolaldehyde + 6-(Hydroxymethyl)-7,8-dihydropterin (R03504, EC 4.1.2.25). Catalysed by 7,8-dihydroneopterin aldolase/epimerase/oxygenase: FHY55_14695.
8) 6-(Hydroxymethyl)-7,8-dihydropterin <=> 6-Hydroxymethyl-7,8-dihydropterin diphosphate. ATP + 6-(Hydroxymethyl)-7,8-dihydropterin <=> AMP + 6-Hydroxymethyl-7,8-dihydropterin diphosphate (R03503, EC 2.7.6.3). Catalysed by 2-amino-4-hydroxy-6-hydroxymethyldihydropteridine diphosphokinase: folK (FHY55_18385).
9) From the product of step 7: 6-(Hydroxymethyl)-7,8-dihydropterin <=> Dihydropteroate. 6-(Hydroxymethyl)-7,8-dihydropterin + 4-Aminobenzoate <=> Dihydropteroate + H2O (R03066, EC 2.5.1.15). Catalysed by dihydropteroate synthase: folP (FHY55_14690).
10) From the product of step 8: 6-Hydroxymethyl-7,8-dihydropterin diphosphate <=> Dihydropteroate. 6-Hydroxymethyl-7,8-dihydropterin diphosphate + 4-Aminobenzoate <=> Diphosphate + Dihydropteroate (R03067, EC 2.5.1.15). Catalysed by dihydropteroate synthase: folP.
11) Dihydropteroate <=> Dihydrofolate. ATP + Dihydropteroate + L-Glutamate <=> ADP + Orthophosphate + Dihydrofolate (R02237, EC 6.3.2.12, 6.3.2.17). Catalysed by dihydrofolate synthase / folylpolyglutamate synthase: FHY55_18900.
12) Dihydrofolate <=> Tetrahydrofolate. Tetrahydrofolate + NAD+ <=> Dihydrofolate + NADH + H+ (R00936, EC 1.5.1.3). Catalysed by dihydrofolate reductase: FHY55_07230. Alternatively: Tetrahydrofolate + NADP+ <=> Dihydrofolate + NADPH + H+ (R00939, EC 1.5.1.3). Catalysed by dihydrofolate reductase: FHY55_07230.

Reaction sequence 5:
1) Acetyl-CoA + Oxaloacetate <=> Citrate. Citrate + CoA <=> Acetyl-CoA + H2O + Oxaloacetate (R00351, EC 2.3.3.1). Catalysed by citrate synthase: gltA (FHY55_08705).
2) Citrate <=> Isocitrate. Citrate <=> cis-Aconitate + H2O (R01325, EC 4.2.1.3). Catalysed by aconitate hydratase A / 2-methylisocitrate dehydratase: acnA (FHY55_09410). Then: Isocitrate <=> cis-Aconitate + H2O (R01900, EC 4.2.1.3). Catalysed by aconitate hydratase A / 2-methylisocitrate dehydratase: acnA. Alternatively: Citrate <=> Isocitrate (R01324, EC 4.2.1.3). Catalysed by aconitate hydratase A / 2-methylisocitrate dehydratase: acnA.
3) Isocitrate <=> 2-Oxoglutarate. Isocitrate + NADP+ <=> Oxalosuccinate + NADPH + H+ (R01899, EC 1.1.1.42). Catalysed by isocitrate dehydrogenase: FHY55_09890, FHY55_09895. Then: Oxalosuccinate <=> 2-Oxoglutarate + CO2 (R00268, EC 1.1.1.42). Catalysed by isocitrate dehydrogenase: FHY55_09890, FHY55_09895. Alternatively: Isocitrate + NADP+ <=> 2-Oxoglutarate + CO2 + NADPH + H+ (R00267, EC 1.1.1.42). Catalysed by isocitrate dehydrogenase: FHY55_09890, FHY55_09895.
4) 2-Oxoglutarate + Enzyme N6-(lipoyl)lysine => [Dihydrolipoyllysine-residue succinyltransferase] S-succinyldihydrolipoyllysine. 2-Oxoglutarate + Thiamin diphosphate <=> 3-Carboxy-1-hydroxypropyl-ThPP + CO2 (R00621, EC 1.2.4.2). Catalysed by 2-oxoglutarate dehydrogenase E1 component: FHY55_05800. Then: 3-Carboxy-1-hydroxypropyl-ThPP + Enzyme N6-(lipoyl)lysine <=> [Dihydrolipoyllysine-residue succinyltransferase] S-succinyldihydrolipoyllysine + Thiamin diphosphate (R03316, EC 1.2.4.2). Catalysed by 2-oxoglutarate dehydrogenase E1 component: FHY55_05800. Alternatively: 2-Oxoglutarate + Enzyme N6-(lipoyl)lysine <=> [Dihydrolipoyllysine-residue succinyltransferase] S-succinyldihydrolipoyllysine + CO2 (R01700, EC 1.2.4.2). Catalysed by 2-oxoglutarate dehydrogenase E1 component: FHY55_05800.
5) [Dihydrolipoyllysine-residue succinyltransferase] S-succinyldihydrolipoyllysine => Succinyl-CoA + Enzyme N6-(dihydrolipoyl)lysine. Succinyl-CoA + Enzyme N6-(dihydrolipoyl)lysine <=> CoA + [Dihydrolipoyllysine-residue succinyltransferase] S-succinyldihydrolipoyllysine (R02570, EC 2.3.1.61). Catalysed by 2-oxoglutarate dehydrogenase E2 component (dihydrolipoamide succinyltransferase): odhB (FHY55_05795).
6) Enzyme N6-(dihydrolipoyl)lysine <=> Enzyme N6-(lipoyl)lysine. Enzyme N6-(dihydrolipoyl)lysine + NAD+ <=> Enzyme N6-(lipoyl)lysine + NADH + H+ (R07618, EC 1.8.1.4). Catalysed by dihydrolipoyl dehydrogenase: lpdA (FHY55_05780), lpdA (FHY55_08235).
7) Succinyl-CoA <=> Succinate. ATP + Succinate + CoA <=> ADP + Orthophosphate + Succinyl-CoA (R00405, EC 6.2.1.5). Catalysed by succinyl-CoA synthetase alpha subunit: sucD (FHY55_05805); succinyl-CoA synthetase beta subunit: sucC (FHY55_05825).
8) Succinate <=> Fumarate. Quinone + Succinate <=> Hydroquinone + Fumarate (R02164, EC 1.3.5.1). Catalysed by succinate dehydrogenase flavoprotein subunit: FHY55_05890; succinate dehydrogenase iron-sulfur subunit: FHY55_05910; succinate dehydrogenase cytochrome b subunit: sdhC (FHY55_05875); succinate dehydrogenase membrane anchor subunit: sdhD (FHY55_05880).
9) Fumarate <=> (S)-Malate. (S)-Malate <=> Fumarate + H2O (R01082, EC 4.2.1.2). Catalysed by fumarate hydratase, class II: fumC (FHY55_11450).
10) (S)-Malate <=> Oxaloacetate. (S)-Malate + NAD+ <=> Oxaloacetate + NADH + H+ (R00342, EC 1.1.1.37). Catalysed by malate dehydrogenase: mdh (FHY55_05840).

Reaction sequence 6:
1) Pyruvate <=> (S)-2-Acetolactate. (S)-2-Acetolactate + CO2 <=> 2 Pyruvate (R00226, EC 2.2.1.6). Catalysed by acetolactate synthase I/II/III large subunit: FHY55_03400, FHY55_10925, FHY55_13140, FHY55_13825, FHY55_13930; acetolactate synthase I/III small subunit: ilvN (FHY55_10920).
2) (S)-2-Acetolactate <=> 3-Hydroxy-3-methyl-2-oxobutanoic acid (R05071, EC 1.1.1.86). Catalysed by ketol-acid reductoisomerase: ilvC (FHY55_14670).
3) 3-Hydroxy-3-methyl-2-oxobutanoic acid => (R)-2,3-Dihydroxy-3-methylbutanoate. (R)-2,3-Dihydroxy-3-methylbutanoate + NADP+ <=> 3-Hydroxy-3-methyl-2-oxobutanoic acid + NADPH + H+ (R04440, EC 1.1.1.86). Catalysed by ketol-acid reductoisomerase: ilvC.
  Alternative to steps 2-3: (S)-2-Acetolactate => (R)-2,3-Dihydroxy-3-methylbutanoate. (R)-2,3-Dihydroxy-3-methylbutanoate + NADP+ <=> (S)-2-Acetolactate + NADPH + H+ (R04439, EC 1.1.1.86). Catalysed by ketol-acid reductoisomerase: ilvC.
4) (R)-2,3-Dihydroxy-3-methylbutanoate <=> 3-Methyl-2-oxobutanoic acid. (R)-2,3-Dihydroxy-3-methylbutanoate <=> 3-Methyl-2-oxobutanoic acid + H2O (R04441, EC 4.2.1.9). Catalysed by dihydroxy-acid dehydratase: ilvD (FHY55_18925).
5) 3-Methyl-2-oxobutanoic acid <=> L-Valine. L-Valine + 2-Oxoglutarate <=> 3-Methyl-2-oxobutanoic acid + L-Glutamate (R01214, EC 2.6.1.42). Catalysed by branched-chain amino acid aminotransferase: FHY55_01040, FHY55_01420, FHY55_19865.
6) New starting compound: 2-Oxobutanoate <=> (S)-2-Aceto-2-hydroxybutanoate. Pyruvate + 2-Oxobutanoate <=> (S)-2-Aceto-2-hydroxybutanoate + CO2 (R08648, EC 2.2.1.6). Catalysed by acetolactate synthase I/II/III large subunit: FHY55_03400, FHY55_10925, FHY55_13140, FHY55_13825, FHY55_13930; acetolactate synthase I/III small subunit: ilvN.
7) (S)-2-Aceto-2-hydroxybutanoate <=> (R)-3-Hydroxy-3-methyl-2-oxopentanoate (R05069, EC 1.1.1.86). Catalysed by ketol-acid reductoisomerase: ilvC.
8) (R)-3-Hydroxy-3-methyl-2-oxopentanoate => (R)-2,3-Dihydroxy-3-methylpentanoate. (R)-2,3-Dihydroxy-3-methylpentanoate + NADP+ <=> (R)-3-Hydroxy-3-methyl-2-oxopentanoate + NADPH + H+ (R05068, EC 1.1.1.86). Catalysed by ketol-acid reductoisomerase: ilvC.
9) (R)-2,3-Dihydroxy-3-methylpentanoate <=> (S)-3-Methyl-2-oxopentanoic acid. (R)-2,3-Dihydroxy-3-methylpentanoate <=> (S)-3-Methyl-2-oxopentanoic acid + H2O (R05070, EC 4.2.1.9). Catalysed by dihydroxy-acid dehydratase: ilvD.
10) (S)-3-Methyl-2-oxopentanoic acid <=> L-Isoleucine. L-Isoleucine + 2-Oxoglutarate <=> (S)-3-Methyl-2-oxopentanoic acid + L-Glutamate (R02199, EC 2.6.1.42). Catalysed by branched-chain amino acid aminotransferase: FHY55_01040, FHY55_01420, FHY55_19865.

Reaction sequence 7:
1) 5-Phospho-alpha-D-ribose 1-diphosphate + L-Glutamine <=> 5-Phosphoribosylamine. 5-Phosphoribosylamine + Diphosphate + L-Glutamate <=> L-Glutamine + 5-Phospho-alpha-D-ribose 1-diphosphate + H2O (R01072, EC 2.4.2.14). Catalysed by amidophosphoribosyltransferase: FHY55_09125.
2) 5-Phosphoribosylamine <=> 5'-Phosphoribosylglycinamide. ATP + 5-Phosphoribosylamine + Glycine <=> ADP + Orthophosphate + 5'-Phosphoribosylglycinamide (R04144, EC 6.3.4.13). Catalysed by phosphoribosylamine---glycine ligase: purD (FHY55_14855).
3) 5'-Phosphoribosylglycinamide <=> 5'-Phosphoribosyl-N-formylglycinamide. 10-Formyltetrahydrofolate + 5'-Phosphoribosylglycinamide <=> Tetrahydrofolate + 5'-Phosphoribosyl-N-formylglycinamide (R04325, EC 2.1.2.2). Catalysed by phosphoribosylglycinamide formyltransferase 1: FHY55_13080.

This pathway is Metabolic pathways - Oceanicola sp. D3.
KEGG pathway ocd01100
Class: Pathway map
